One subsystem of iCN718 strain model 470.1763, a genome-scale metabolic model of Acinetobacter baumannii strain 470.1763: 20 reactions and 36 genes.

1. Aspartate kinase, EC 2.7.2.4
   L-Aspartate + ATP C10H12N5O13P3 -> 4-Phospho-L-aspartate + ADP C10H12N5O10P2  (cytosol)
   Genes: ABAYE2596

2. Aspartate-semialdehyde dehydrogenase, EC 1.2.1.11
   4-Phospho-L-aspartate + H+ + NADPH -> L-Aspartate 4-semialdehyde + NADP+ + Phosphate  (cytosol)
   Genes: ABAYE3348

3. Homoserine kinase, EC 2.7.1.39
   ATP C10H12N5O13P3 + L-Homoserine -> ADP C10H12N5O10P2 + H+ + O-Phospho-L-homoserine  (cytosol)
   Genes: ABAYE0244

4. Threonine synthase, EC 4.2.3.1
   H2O + O-Phospho-L-homoserine -> Phosphate + L-Threonine  (cytosol)
   Genes: ABAYE3531

5. L-threonine deaminase, EC 4.3.1.19
   L-Threonine -> 2-Oxobutanoate + Ammonium  (cytosol)
   Genes: ABAYE0691 or ABAYE1083 or ABAYE1649

6. Threonyl-tRNA synthetase, EC 6.1.1.3
   ATP C10H12N5O13P3 + L-Threonine + TRNA(Thr) -> AMP C10H12N5O7P + Diphosphate + L-Threonyl-tRNA(Thr)  (cytosol)
   Genes: ABAYE3169

7. Phosphoglycerate dehydrogenase, EC 1.1.1.95
   3-Phospho-D-glycerate + NAD+ -> 3-Phosphohydroxypyruvate + H+ + NADH  (cytosol)
   Genes: ABAYE0332

8. Phosphoserine transaminase, EC 2.6.1.52
   3-Phosphohydroxypyruvate + L-Glutamate -> 2-Oxoglutarate + O-Phospho-L-serine  (cytosol)
   Genes: ABAYE0877

9. DABAAT, EC 2.6.1.76
   L-2,4-Diaminobutanoate + 2-Oxoglutarate + 2 H+ -> L-Aspartate 4-semialdehyde + L-Glutamate  (cytosol)
   Genes: ABAYE1026

10. Phosphoserine phosphatase (L-serine), EC 3.1.3.3
   H2O + O-Phospho-L-serine -> Phosphate + L-Serine  (cytosol)
   Genes: ABAYE0098

11. L-serine deaminase, EC 4.3.1.15, 4.3.1.17, 4.3.1.19
   L-Serine <-> Ammonium + Pyruvate  (cytosol)
   Genes: ABAYE2377 or (ABAYE0691 or ABAYE1083 or ABAYE1649)

12. D-serine deaminase, EC 4.3.1.18
   D-Serine <-> Ammonium + Pyruvate  (cytosol)
   Genes: ABAYE2819

13. Seryl-tRNA synthetase, EC 6.1.1.11
   ATP C10H12N5O13P3 + L-Serine + TRNA(Ser) -> AMP C10H12N5O7P + Diphosphate + L-Seryl-tRNA(Ser)  (cytosol)
   Genes: ABAYE0757

14. Glycine hydroxymethyltransferase, reversible, EC 2.1.2.1
   L-Serine + 5,6,7,8-Tetrahydrofolate <-> Glycine + H2O + 5,10-Methylenetetrahydrofolate  (cytosol)
   Genes: ABAYE2577 or ABAYE2646

15. Glycyl-tRNA synthetase, EC 6.1.1.14
   ATP C10H12N5O13P3 + Glycine + TRNA(Gly) -> AMP C10H12N5O7P + Glycyl-tRNA(Gly) + Diphosphate  (cytosol)
   Genes: ABAYE0367 and ABAYE0368

16. Dihydrolipoamide dehydrogenase
   Dihydrolipoyl carrier protein LarG + NAD+ -> H+ + Lipoyl carrier protein LarG + NADH  (cytosol)
   Genes: ABAYE0505 or ABAYE0782 or ABAYE1945

17. Betaine-aldehyde dehydrogenase, EC 1.2.1.8
   Betaine aldehyde + H2O + NAD+ -> Glycine betaine + 2 H+ + NADH  (cytosol)
   Genes: ABAYE1066 or ABAYE2867

18. BEF
   Betaine aldehyde + FAD + H2O -> FADH2 + Glycine betaine + 2 H+  (cytosol)
   Genes: ABAYE2868

19. CAOPT
   Aminoacetone + O2 <-> Hydrogen peroxide + Methylglyoxal + Ammonia  (cytosol)
   Genes: tynA [ABAYE1710]

20. Aldose reductase (methylglyoxal), EC 1.1.1, 1.1.1.-
   H+ + Methylglyoxal + NADPH -> Acetol cytosol + NADP+  (cytosol)
   Genes: ABAYE0043 or ABAYE0109 or ABAYE0479 or ABAYE1356 or ABAYE2589 or ABAYE2607 or ABAYE2613 or ABAYE2845 or ABAYE3187 or ABAYE3378

Genes: ABAYE2596, ABAYE3348, ABAYE0244, ABAYE3531, ABAYE0332, ABAYE0505, ABAYE0782, ABAYE1945, ABAYE2377, ABAYE0691, ABAYE1083, ABAYE1649, ABAYE3169, ABAYE0757, ABAYE0367, ABAYE0368, ABAYE1026, ABAYE1066, ABAYE2867, ABAYE0043, ABAYE0109, ABAYE0479, ABAYE1356, ABAYE2589, ABAYE2607, ABAYE2613, ABAYE2845, ABAYE3187, ABAYE3378, ABAYE2819, ABAYE2868, tynA, ABAYE2577, ABAYE2646, ABAYE0098, ABAYE0877

Subsystem: Glycine, serine and threonine metabolism